Path2Models BMID000000141100: Styrene degradation
Organism: Dickeya dadantii (strain Ech703)
4 reactions and 4 genes.
The model assigns no subsystems; reactions are grouped by the KEGG pathway of their KEGG reaction, so a group may be only a fragment of its pathway. Arrows are two-way because the pipeline did not curate directions.

reaction | equation | compartment | EC | gene rule | PMID
MNXR17615_i: phenylacetonitrile aminohydrolase | 2 H2O + phenylacetonitrile ⇌ NH4(+) + phenylacetate | intracellular | 3.5.5.1 | Dd703_3697 | -
MNXR55043_i: R05551 | H2O + acrylamide ⇌ acrylate + NH4(+) | intracellular | 3.5.1.4, 3.5.1.49 | MetaCyc_GHJU_921_MONOMER or MetaCyc_GHJU_1879_MONOMER or MetaCyc_GHJU_3520_MONOMER | -
MNXR9964_i: Acrylonitrile aminohydrolase | H(+) + 2 H2O + acrylonitrile ⇌ H(+) + acrylate + NH4(+) | intracellular | 3.5.5.1, 3.5.5.5, 3.5.5.7 | - | -
MNXR11690_i: acrylamide hydro-lyase | H2O + acrylonitrile ⇌ acrylamide | intracellular | 4.2.1.66, 4.2.1.84 | - | -

Genes: Dd703_3697, MetaCyc_GHJU_921_MONOMER, MetaCyc_GHJU_1879_MONOMER, MetaCyc_GHJU_3520_MONOMER